One subsystem of AGORA2 Escherichia coli KTE77, a genome-scale metabolic model of Escherichia coli KTE77, version 2.01: 29 reactions and 32 genes.

1. 4-amino-4-deoxychorismate synthase, EC 2.6.1.85
   chorismate + L-glutamine => 4-amino-4-deoxychorismate + L-glutamate  (cytosol)
   Genes: 1182684.3.2298_22.peg or 1182684.3.3948_21.peg
   MetaNetX MNXR30623

2. 4-aminobenzoate synthase, EC 4.1.3.38
   4-amino-4-deoxychorismate => 4-Aminobenzoate + H+ + Pyruvate  (cytosol)
   Genes: 1182684.3.1565.peg
   MetaNetX MNXR467

3. dihydropteroate synthase, EC 2.5.1.15
   2-Amino-4-hydroxy-6-hydroxymethyl-7,8-dihydropteridine + 4-Aminobenzoate => Dihydropteroate + H2O  (cytosol)
   Genes: (A1UQ_RS04010 or WP_000764731.1) or WP_000445231.1
   MetaNetX MNXR1587

4. dihydrofolate synthase, EC 6.3.2.12
   ATP + Dihydropteroate + L-glutamate => ADP + 7,8-Dihydrofolate + H+ + phosphate  (cytosol)
   Genes: 1182684.3.2893_11_19.peg
   MetaNetX MNXR32670

5. dihydrofolate reductase, EC 1.5.1.3
   7,8-Dihydrofolate + NADP+ <=> Folate + NADPH  (cytosol)
   Genes: A1UQ_RS12045 or (A1UQ_RS19785 or WP_000624375.1)
   MetaNetX MNXR2269

6. Dihydrofolate Reductase, EC 1.5.1.3
   7,8-Dihydrofolate + H+ + NADPH <=> NADP+ + 5,6,7,8-Tetrahydrofolate  (cytosol)
   Genes: 1182684.3.455_12.peg
   Rhea 15012; KEGG R00939; MetaNetX MNXR97401

7. 5-Formyltetrahydrofolate:L-glutamate N-formiminotransferase
   5-formyltetrahydrofolate(2-) + L-glutamate <=> H+ + N-Formyl-L-glutamate + 5,6,7,8-Tetrahydrofolate  (cytosol)
   Genes: WP_000004473.1 or A1UQ_RS03510

8. TetrahydrofolateL-glutamate gamma-ligase (ADP-forming), EC 6.3.2.17
   ATP + L-glutamate + 5,6,7,8-Tetrahydrofolate => ADP + H+ + phosphate + Tetrahydrofolyl-[Glu](2)  (cytosol)
   Genes: 1182684.3.2893_11_19.peg
   MetaNetX MNXR82872

9. Glutamate formiminotransferase (EC 2.1.2.5) @ Glutamate formyltransferase
   5-Formiminotetrahydrofolate + L-glutamate <=> N-Formimidoyl-L-glutamate + H+ + 5,6,7,8-Tetrahydrofolate  (cytosol)
   Genes: A1UQ_RS03510 or WP_000004473.1
   MetaNetX MNXR32839

10. Glycine Cleavage System, EC 2.1.2.10
   Glycine + NAD+ + 5,6,7,8-Tetrahydrofolate => CO2 + 5,10-Methylenetetrahydrofolate + NADH + Ammonium  (cytosol)
   Genes: A1UQ_RS07405 or WP_001028612.1
   MetaNetX MNXR83036

11. methylenetetrahydrofolate reductase NADPH2, EC 1.5.1.20
   5-Methyltetrahydrofolate + NADP+ <=> 2 H+ + 5,10-Methylenetetrahydrofolate + NADPH  (cytosol)
   Genes: WP_000007523.1 or A1UQ_RS00325
   MetaNetX MNXR3645

12. Methylenetetrahydrofolate Dehydrogenase (NADP), EC 1.5.1.5
   5,10-Methylenetetrahydrofolate + NADP+ <=> 5,10-Methenyltetrahydrofolate + NADPH  (cytosol)
   Genes: A1UQ_RS17315 and A1UQ_RS17315
   Rhea 22815; KEGG R01220; MetaNetX MNXR101749

13. aminomethyltransferase
   5-formyltetrahydrofolate(2-) + H+ <=> H2O + 5,10-Methenyltetrahydrofolate  (cytosol)
   Genes: A1UQ_RS07405 or WP_001028612.1
   MetaNetX MNXR2272

14. Methenyltetrahydrofolate Cyclohydrolase, EC 3.5.4.9
   H2O + 5,10-Methenyltetrahydrofolate <=> 10-Formyltetrahydrofolate + H+  (cytosol)
   Genes: A1UQ_RS17315 and A1UQ_RS17315
   Rhea 23703; KEGG R01655; MetaNetX MNXR101748

15. Folylpolyglutamate Synthetase (10Fthf), EC 6.3.2.17
   10-Formyltetrahydrofolate + ATP + 4 L-glutamate => 10-formyltetrahydrofolate-[Glu](5) + ADP + 3 H2O + H+ + phosphate  (cytosol)
   Genes: A1UQ_RS08200 and A1UQ_RS08200
   MetaNetX MNXR81305

16. formyltetrahydrofolate deformylase, EC 3.5.1.10
   10-Formyltetrahydrofolate + H2O => Formate + H+ + 5,6,7,8-Tetrahydrofolate  (cytosol)
   Genes: WP_000555857.1 or A1UQ_RS13880
   MetaNetX MNXR2317

17. rxn03005
   N2-Formyl-N1-(5-phospho-D-ribosyl)glycinamide + 2 H+ + 5,6,7,8-Tetrahydrofolate <=> N1-(5-Phospho-D-ribosyl)glycinamide + H2O + 5,10-Methenyltetrahydrofolate  (cytosol)
   Genes: WP_001028612.1 or A1UQ_RS07405

18. dihydropteroate synthase, EC 2.5.1.15
   2-Amino-4-hydroxy-6-hydroxymethyl-7,8-dihydropteridine diphosphate + 4-Aminobenzoate => Dihydropteroate + Diphosphate  (cytosol)
   Genes: 1182684.3.3771.peg
   MetaNetX MNXR69004

19. alkaline phosphatase (Dihydroneopterin), EC 3.1.3.1
   7,8-dihydroneopterin 3-triphosphate(4-) + 3 H2O => Dihydroneopterin + 2 H+ + 3 phosphate  (cytosol)
   Genes: WP_000814403.1 or A1UQ_RS18015
   MetaNetX MNXR603

20. dihydroneopterin aldolase, EC 4.1.2.25
   Dihydroneopterin => 2-Amino-4-hydroxy-6-hydroxymethyl-7,8-dihydropteridine + glycolaldehyde  (cytosol)
   Genes: 1182684.3.3649_7.peg
   MetaNetX MNXR1567

21. 2-amino-4-hydroxy-6-hydroxymethyldihydropteridine diphosphokinase, EC 2.7.6.3
   2-Amino-4-hydroxy-6-hydroxymethyl-7,8-dihydropteridine + ATP => 2-Amino-4-hydroxy-6-hydroxymethyl-7,8-dihydropteridine diphosphate + AMP + H+  (cytosol)
   Genes: 1182684.3.551.peg
   MetaNetX MNXR55638

22. Meso-diaminopimelate D-dehydrogenase, EC 1.4.1.16
   meso-2,6-Diaminoheptanedioate + H2O + NADP+ <=> H+ + L-2-Amino-6-oxopimelate + NADPH + Ammonium  (cytosol)
   Genes: 1182684.3.3403.peg
   MetaNetX MNXR93769

23. Dihydroneopterin triphosphate pyrophosphatase, EC 3.6.1.-
   7,8-dihydroneopterin 3-triphosphate(4-) + H2O => Dihydroneopterin monophosphate + H+ + Diphosphate  (cytosol)
   MetaNetX MNXR1717

24. Dihydroneopterin monophosphate dephosphorylase, EC 3.6.1.-
   Dihydroneopterin monophosphate + H2O => Dihydroneopterin + phosphate  (cytosol)
   MetaNetX MNXR1716

25. 5-Formethyltetrahydrofolate Cyclo-Ligase, EC 6.3.3.2
   5-formyltetrahydrofolate(2-) + ATP => ADP + 5,10-Methenyltetrahydrofolate + phosphate  (cytosol)
   Genes: WP_000192748.1 or A1UQ_RS05345
   Rhea 10491; KEGG R02301; MetaNetX MNXR99668

26. GTP 7, 8-8, 9-Dihydrolase, EC 3.5.4.16
   GTP + H2O => Formamidopyrimidine nucleoside triphosphate  (cytosol)
   Genes: A1UQ_RS09010 or (A1UQ_RS01635 or WP_001065718.1)
   MetaNetX MNXR2834

27. Formamidopyrimidine Nucleoside Triphosphate 7, 8-8, 9-Dihydrolase, EC 3.5.4.16
   Formamidopyrimidine nucleoside triphosphate + H2O => 2,5-Diaminopyrimidine nucleoside triphosphate + Formate + H+  (cytosol)
   Genes: A1UQ_RS09010 or (A1UQ_RS01635 or WP_001065718.1)
   MetaNetX MNXR85297

28. GTP 7, 8-8, 9-Dihydrolase, EC 3.5.4.16
   2,5-Diaminopyrimidine nucleoside triphosphate => 2,5-Diamino-6-(5-triphosphoryl-3,4-trihydroxy-2-oxopentyl)- amino-4-oxopyrimidine  (cytosol)
   Genes: A1UQ_RS09010 or (WP_001065718.1 or A1UQ_RS01635)
   MetaNetX MNXR74388

29. 2-Amino-4-Hydroxy-6- (Erythro-1, 2, 3-Trihydroxypropyl) Dihydropteridine Triphosphate 7, 8-8, 9-Dihydrolase, EC 3.5.4.16
   7,8-dihydroneopterin 3-triphosphate(4-) + H2O => 2,5-Diamino-6-(5-triphosphoryl-3,4-trihydroxy-2-oxopentyl)- amino-4-oxopyrimidine  (cytosol)
   Genes: A1UQ_RS09010 or (A1UQ_RS01635 or WP_001065718.1)
   MetaNetX MNXR74304

Genes: WP_000004473.1, A1UQ_RS03510, 1182684.3.1565.peg, 1182684.3.2298_22.peg, 1182684.3.3948_21.peg, WP_000814403.1, A1UQ_RS18015, 1182684.3.3403.peg, A1UQ_RS12045, A1UQ_RS19785, WP_000624375.1, 1182684.3.455_12.peg, 1182684.3.2893_11_19.peg, 1182684.3.3649_7.peg, A1UQ_RS04010, WP_000764731.1, WP_000445231.1, 1182684.3.3771.peg, A1UQ_RS07405, WP_001028612.1, A1UQ_RS08200, WP_000192748.1, A1UQ_RS05345, WP_000555857.1, A1UQ_RS13880, 1182684.3.551.peg, WP_000007523.1, A1UQ_RS00325, A1UQ_RS17315, A1UQ_RS09010, A1UQ_RS01635, WP_001065718.1

Subsystem: Folate metabolism